One subsystem of AGORA2 Lactobacillus reuteri F275 JCM 1112, a genome-scale metabolic model of Lactobacillus reuteri F275 JCM 1112, version 2.01: 4 reactions and 1 gene.
Reactions are grouped by the subsystem they have in other AGORA2 strains.

1. Erythrose 4-phosphate dehydrogenase, EC 1.2.1.72
   D-Erythrose 4-phosphate + H2O + NAD+ <=> 4-Phospho-D-erythronate + 2 H+ + NADH  (cytoplasm)
   Genes: 557433.3.peg.401
   MetaNetX MNXR1822

2. Pyridoxal Kinase, EC 2.7.1.35
   ATP + Pyridoxal => ADP + H+ + Pyridoxal 5-phosphate  (cytoplasm)
   Rhea 10227; KEGG R00174; MetaNetX MNXR103361

3. Pyridoxine Kinase, EC 2.7.1.35
   ATP + Pyridoxine => ADP + H+ + Pyridoxine 5-phosphate  (cytoplasm)
   Rhea 25111; KEGG R01909; MetaNetX MNXR103362

4. Pyridoxine 5-Phosphate Oxidase, EC 1.4.3.5
   O2 + Pyridoxine 5-phosphate => Hydrogen peroxide + Pyridoxal 5-phosphate  (cytoplasm)
   MetaNetX MNXR4138

Subsystem: Vitamin B6 metabolism